Thiamine metabolism in Riemerella anatipestifer (strain RA-GD)
Subsystem of Path2Models BMID000000142566, a genome-scale metabolic model of Riemerella anatipestifer (strain RA-GD). It holds 7 reactions and 5 genes.
The model assigns no subsystems; reactions are grouped by the KEGG pathway of their KEGG reaction, so a group may be only a fragment of its pathway. Arrows are two-way because the pipeline did not curate directions.

1. ATP:thiamine-diphosphate phosphotransferase (MNXR55955_i), EC 2.7.4.15, 2.7.6.2
   Thiamin triphosphate + ADP <=> ATP + Thiamine diphosphate  (intracellular)
   Genes: RIA_0485

2. ATP:thiamin-phosphate phosphotransferase (MNXR55959_i), EC 2.7.4.16
   ATP + thiamine(1+) monophosphate(2-) <=> ADP + Thiamine diphosphate  (intracellular)
   Genes: RIA_0892

3. ATP:thiamine diphosphotransferase (MNXR59170_i), EC 2.7.6.2
   H(+) + AMP + Thiamine diphosphate <=> ATP + Thiamine  (intracellular)
   Genes: RIA_0485

4. Thiamin diphosphate phosphohydrolase (MNXR55934_i), EC 3.6.1.15
   H2O + Thiamine diphosphate <=> H(+) + thiamine(1+) monophosphate(2-) + phosphate  (intracellular)
   Genes: RIA_0892

5. 2-methyl-4-amino-5-hydroxymethylpyrimidine-diphosphate:4-methyl-5-(2-phosphoethyl)-thiazole 2-methyl-4-aminopyridine-5-methenyltransferase (MNXR55960_i), EC 2.5.1.3
   H(+) + 2-Methyl-4-amino-5-hydroxymethylpyrimidine diphosphate + 4-methyl-5-(2-phosphonatooxyethyl)thiazole(2-) <=> diphosphate(3-) + thiamine(1+) monophosphate(2-)  (intracellular)
   Genes: RIA_1783

6. Thiamin-triphosphate phosphohydrolase (MNXR55944_i), EC 3.6.1.28
   Thiamin triphosphate + H2O <=> H(+) + Thiamine diphosphate + phosphate  (intracellular)
   Genes: RIA_0485

7. L-cysteine:[ThiI] sulfurtransferase (MNXR48815_i), EC 2.8.1.7
   L-cysteine zwitterion + [Enzyme]-cysteine <=> L-alanine zwitterion + [Enzyme]-S-sulfanylcysteine  (intracellular)
   Genes: RIA_0833 or RIA_1789